Arginine and proline metabolism in an organism or community that the file does not name
Subsystem of bin21.fa_assembly.RAST.mdl (vicru93/Community-scale-metabolic-modelling-in-AD), a genome-scale metabolic model of an organism or community that the file does not name. It holds 21 reactions and 27 genes.
The model file names no subsystems; reactions are grouped by the subsystem or pathway that their identifiers have in BiGG, VMH, KEGG or MetaCyc, so a group may be only a fragment of its pathway.

1. carbamoyl-phosphate:N2-succinyl-L-ornithine carbamoyltransferase (rxn14372_c0), EC 2.1.3.11
   H+ + Carbamoylphosphate + N2-Succinyl-L-ornithine → Phosphate + N-Succinyl-L-citrulline  (cytosol)
   Genes: bin21.fa_assembly.RAST.CDS.1024_mRNA and bin21.fa_assembly.RAST.CDS.1024

2. L-Arginine iminohydrolase (rxn00395_c0), EC 3.5.3.6
   H2O + L-Arginine → NH3 + Citrulline  (cytosol)
   Genes: bin21.fa_assembly.RAST.CDS.1536_mRNA and bin21.fa_assembly.RAST.CDS.1536

3. L-arginine carboxy-lyase (agmatine-forming) (rxn00405_c0), EC 4.1.1.19
   L-Arginine + H+ → CO2 + Agmatine  (cytosol)
   Genes: bin21.fa_assembly.RAST.CDS.916_mRNA and bin21.fa_assembly.RAST.CDS.916

4. Agmatine iminohydrolase (rxn01029_c0), EC 3.5.3.12
   H2O + Agmatine → NH3 + N-Carbamoylputrescine  (cytosol)
   Genes: bin21.fa_assembly.RAST.CDS.1876_mRNA and bin21.fa_assembly.RAST.CDS.1876

5. N-Carbamoylputrescine amidohydrolase (rxn00853_c0), EC 3.5.1.53
   H2O + 2 H+ + N-Carbamoylputrescine → CO2 + NH3 + Putrescine  (cytosol)
   Genes: bin21.fa_assembly.RAST.CDS.1875 and bin21.fa_assembly.RAST.CDS.1875_mRNA

6. acetyl-CoA:putrescine N-acetyltransferase (rxn00855_c0), EC 2.3.1.57
   Acetyl-CoA + Putrescine → CoA + H+ + N-Acetylputrescine  (cytosol)
   Genes: bin21.fa_assembly.RAST.CDS.378_mRNA and bin21.fa_assembly.RAST.CDS.378

7. carboxyspermidine:NADP+ oxidoreductase (rxn15947_c0), EC 1.5.1.-, 1.5.1.43
   NADPH + H+ + Putrescine + L-Aspartate4-semialdehyde ⇌ H2O + NADP + (2S)-2-amino-5-[(3-aminopropyl)amino]pentanoate  (cytosol)
   Genes: bin21.fa_assembly.RAST.CDS.174_mRNA and bin21.fa_assembly.RAST.CDS.174

8. carboxyspermidine carboxy-lyase (spermidine-forming) (rxn15949_c0), EC 4.1.1.-, 4.1.1.96
   H+ + (2S)-2-amino-5-[(3-aminopropyl)amino]pentanoate → CO2 + Spermidine  (cytosol)
   Genes: bin21.fa_assembly.RAST.CDS.856 and bin21.fa_assembly.RAST.CDS.856_mRNA

9. Spermidine acetyltransferase (N8) (rxn09265_c0), EC 2.3.1.57
   Acetyl-CoA + Spermidine → CoA + H+ + N8-Acetylspermidine  (cytosol)
   Genes: bin21.fa_assembly.RAST.CDS.378_mRNA and bin21.fa_assembly.RAST.CDS.378

10. L-Proline:NADP+ 5-oxidoreductase (rxn00931_c0), EC 1.5.1.2
   NADP + L-Proline ⇌ NADPH + 2 H+ + 1-Pyrroline-5-carboxylate  (cytosol)
   Genes: bin21.fa_assembly.RAST.CDS.1967 and bin21.fa_assembly.RAST.CDS.1967_mRNA

11. L-Proline:NAD+ 5-oxidoreductase (rxn00929_c0), EC 1.5.1.2
   NAD + L-Proline ⇌ NADH + 2 H+ + 1-Pyrroline-5-carboxylate  (cytosol)
   Genes: bin21.fa_assembly.RAST.CDS.1967 and bin21.fa_assembly.RAST.CDS.1967_mRNA

12. L-Ornithine:2-oxo-acid aminotransferase (rxn00467_c0), EC 2.6.1.13
   2-Oxoglutarate + Ornithine ⇌ L-Glutamate + L-Glutamate5-semialdehyde  (cytosol)
   Genes: bin21.fa_assembly.RAST.CDS.1738_mRNA and bin21.fa_assembly.RAST.CDS.1738

13. ATP:L-glutamate 5-phosphotransferase (rxn00179_c0), EC 2.7.2.11
   ATP + L-Glutamate → ADP + L-Glutamyl 5-phosphate  (cytosol)
   Genes: bin21.fa_assembly.RAST.CDS.1550

14. L-glutamate-5-semialdehyde:NADP+ 5-oxidoreductase (phosphorylating) (rxn02373_c0), EC 1.2.1.41
   NADPH + H+ + L-Glutamyl 5-phosphate → NADP + Phosphate + L-Glutamate5-semialdehyde  (cytosol)
   Genes: bin21.fa_assembly.RAST.CDS.1549 and bin21.fa_assembly.RAST.CDS.1549_mRNA

15. L-Glutamate 5-semialdehyde:NAD+ oxidoreductase (rxn00183_c0), EC 1.5.1.12, 1.2.1.88
   H2O + NAD + L-Glutamate5-semialdehyde → NADH + L-Glutamate + 2 H+  (cytosol)
   Genes: (bin21.fa_assembly.RAST.CDS.1384 and bin21.fa_assembly.RAST.CDS.1384_mRNA) or bin21.fa_assembly.RAST.CDS.1384

16. L-glutamate 5-semialdehyde dehydratase (spontaneous) (rxn02374_c0)
   L-Glutamate5-semialdehyde → H2O + H+ + 1-Pyrroline-5-carboxylate  (cytosol)

17. N-acetyl-L-glutamate-5-semialdehyde:NADP+ 5-oxidoreductase (phosphrylating) (rxn02465_c0), EC 1.2.1.38
   NADPH + H+ + n-acetylglutamyl-phosphate → NADP + Phosphate + 2-Acetamido-5-oxopentanoate  (cytosol)
   Genes: bin21.fa_assembly.RAST.CDS.1022_mRNA and bin21.fa_assembly.RAST.CDS.1022

18. rxn05129 (rxn05129_c0)
   Phosphocreatine → Phosphate + Creatinine  (cytosol)

19. carbamoyl-phosphate:N2-acetyl-L-ornithine carbamoyltransferase (rxn05012_c0), EC 2.1.3.9
   N-Acetylornithine + Carbamoylphosphate → N-Acetyl-L-citrulline + Phosphate + H+  (cytosol)

20. N-acetyl-L-citrulline amidohydrolase (rxn15972_c0), EC 3.5.1.16
   H2O + N-Acetyl-L-citrulline → Acetate + Citrulline  (cytosol)

21. N2-Acetyl-L-ornithine amidohydrolase (rxn00469_c0), EC 3.5.1.14, 3.5.1.16
   Acetate + Ornithine → H2O + N-Acetylornithine  (cytosol)

Genes: bin21.fa_assembly.RAST.CDS.1550, bin21.fa_assembly.RAST.CDS.1024_mRNA, bin21.fa_assembly.RAST.CDS.1024, bin21.fa_assembly.RAST.CDS.378_mRNA, bin21.fa_assembly.RAST.CDS.378, bin21.fa_assembly.RAST.CDS.1536_mRNA, bin21.fa_assembly.RAST.CDS.1536, bin21.fa_assembly.RAST.CDS.916_mRNA, bin21.fa_assembly.RAST.CDS.916, bin21.fa_assembly.RAST.CDS.1967, bin21.fa_assembly.RAST.CDS.1967_mRNA, bin21.fa_assembly.RAST.CDS.1875, bin21.fa_assembly.RAST.CDS.1875_mRNA, bin21.fa_assembly.RAST.CDS.1549, bin21.fa_assembly.RAST.CDS.1549_mRNA, bin21.fa_assembly.RAST.CDS.1738_mRNA, bin21.fa_assembly.RAST.CDS.1738, bin21.fa_assembly.RAST.CDS.1022_mRNA, bin21.fa_assembly.RAST.CDS.1022, bin21.fa_assembly.RAST.CDS.1384, bin21.fa_assembly.RAST.CDS.1384_mRNA, bin21.fa_assembly.RAST.CDS.1876_mRNA, bin21.fa_assembly.RAST.CDS.1876, bin21.fa_assembly.RAST.CDS.856, bin21.fa_assembly.RAST.CDS.856_mRNA, bin21.fa_assembly.RAST.CDS.174_mRNA, bin21.fa_assembly.RAST.CDS.174